AGORA2 Bacteroides stercoris CC31F: Valine, leucine, and isoleucine metabolism
Organism: Bacteroides stercoris CC31F
27 reactions and 19 genes.

reaction | equation | compartment | EC | gene rule | PMID
(2S)-alpha-Leucine 2,3-aminomutase | L-leucine <-> (3R)-beta-Leucine | cytosol | - | WP_034536271.1 or HMPREF1181_RS15700 | -
dihydroxy-acid dehydratase (2,3-dihydroxy-3-methylbutanoate) | (R)-2,3-Dihydroxy-3-methylbutanoate -> 3-methyl-2-oxobutanoate + H2O | cytosol | 4.2.1.9 | 1073351.3.1717.peg | -
3-methyl-2-oxobutanoate synthase | 3-Carboxy-3-hydroxy-4-methylpentanoate + CoA + H+ <-> 3-methyl-2-oxobutanoate + Acetyl-CoA + H2O | cytosol | 2.3.3.13, 4.1.3.12 | 1073351.3.2959.peg | -
Valine Transaminase | 2-Oxoglutarate + L-valine <-> 3-methyl-2-oxobutanoate + L-glutamate | cytosol | 2.6.1.42, 2.6.1.6 | 1073351.3.1415_18.peg | -
Isoleucine Transaminase | 2-Oxoglutarate + L-isoleucine <-> 3-methyl-2-oxopentanoate + L-glutamate | cytosol | 2.6.1.42 | 1073351.3.1415_18.peg | -
2-oxoisovalerate dehydrogenase (acylating; 3-methyl-2-oxopentanoate) | 3-methyl-2-oxopentanoate + CoA + NAD+ -> 2-methylbutanoyl-CoA(4-) + CO2 + NADH | cytosol | 1.2.1.25 | - | -
Leucine Transaminase | 2-Oxoglutarate + L-leucine <-> 4-methyl-2-oxopentanoate + L-glutamate | cytosol | 2.6.1.42, 2.6.1.6, 2.6.1.67 | 1073351.3.1415_18.peg | -
2-oxoisovalerate dehydrogenase (acylating; 4-methyl-2-oxopentaoate) | 4-methyl-2-oxopentanoate + CoA + NAD+ <-> CO2 + Isovaleryl-CoA + NADH | cytosol | 1.2.1.25 | - | -
citramalate synthase | Acetyl-CoA + H2O + Pyruvate -> (R)-2-Methylmalate + CoA + H+ | cytosol | - | 1073351.3.2956.peg | -
(2R,3S)-3-methylmalate:NAD+ oxidoreductase | D-erythro-3-Methylmalate + NAD+ -> 2-Oxobutanoate + CO2 + NADH | cytosol | - | 1073351.3.2954.peg | -
(S)-2-Aceto-2-hydroxybutanoate pyruvate-lyase (carboxylating) | 2-Oxobutanoate + Hydroxy ethyl Thiamin diphosphate <-> (S)-2-Aceto-2-hydroxybutanoate + Thiamine diphosphate | cytosol | 2.2.1.6 | 1073351.3.1715_7.peg or 1073351.3.1716_6.peg | -
(S)-2-Aceto-2-hydroxybutanoate isomerase | (S)-2-Aceto-2-hydroxybutanoate <-> (R)-3-Hydroxy-3-methyl-2-oxopentanoate | cytosol | 1.1.1.86, 5.4.99.3 | (WP_016661806.1 or HMPREF1181_RS08315) or (WP_016661806.1 or HMPREF1181_RS08315) | -
(R)-2,3-Dihydroxy-3-methylpentanoate:NADP+ oxidoreductase | (R)-2,3-Dihydroxy-3-methylpentanoate + NADP+ <-> (R)-3-Hydroxy-3-methyl-2-oxopentanoate + H+ + NADPH | cytosol | 1.1.1.86 | (WP_016661806.1 or HMPREF1181_RS08315) or (WP_016661806.1 or HMPREF1181_RS08315) | -
ketol-acid reductoisomerase (2-Acetolactate) | (S)-2-Aceto-2-hydroxybutanoate + H+ + NADPH <-> (R)-2,3-Dihydroxy-3-methylpentanoate + NADP+ | cytosol | 1.1.1.86 | 1073351.3.1713.peg | -
Dihydroxy-acid dehydratase (2,3-dihydroxy-3-methylpentanoate) | (R)-2,3-Dihydroxy-3-methylpentanoate -> 3-methyl-2-oxopentanoate + H2O | cytosol | 4.2.1.9 | 1073351.3.1717.peg | -
pyruvatethiamin diphosphate acetaldehydetransferase | H+ + Pyruvate + Thiamine diphosphate -> CO2 + Hydroxy ethyl Thiamin diphosphate | cytosol | 2.2.1.6 | (HMPREF1181_RS08325 or WP_005657201.1) and HMPREF1181_RS08330 | -
2-Acetolactate pyruvate-lyase (carboxylating) | (S)-2-Acetolactate + Thiamine diphosphate <-> Hydroxy ethyl Thiamin diphosphate + Pyruvate | cytosol | 2.2.1.6 | 1073351.3.1715_7.peg or 1073351.3.1716_6.peg | -
3-isopropylmalate dehydrogenase (EC 1.1.1.85) | 3-Carboxy-2-hydroxy-4-methylpentanoate + NAD+ <-> 3-Carboxy-4-methyl-2-oxopentanoate + H+ + NADH | cytosol | 1.1.1.85 | 1073351.3.2954.peg | -
2-Oxo-4-methyl-3-carboxypentanoate decarboxylation | 3-Carboxy-4-methyl-2-oxopentanoate + H+ -> 4-methyl-2-oxopentanoate + CO2 | cytosol | 1.1.1.85 | - | -
3-isopropylmalate dehydratase | 3-Carboxy-2-hydroxy-4-methylpentanoate <-> 2-Isopropylmaleate + H2O | cytosol | 4.2.1.33 | 1073351.3.2957_16.peg or 1073351.3.2958_15.peg | -
2-isopropylmalate hydratase | 2-Isopropylmaleate + H2O <-> 3-Carboxy-3-hydroxy-4-methylpentanoate | cytosol | 4.2.1.33 | 1073351.3.2957_16.peg or 1073351.3.2958_15.peg | -
ketol-acid reductoisomerase (2,3-dihydroxy-3-methylbutanoate) | (R)-2,3-Dihydroxy-3-methylbutanoate + NADP+ <-> (S)-2-Acetolactate + H+ + NADPH | cytosol | 1.1.1.86 | 1073351.3.1713.peg | -
(S)-2-Acetolactate isomerase | (S)-2-Acetolactate <-> 2-Oxo-3-hydroxyisovalerate | cytosol | 5.4.99.3, 1.1.1.86 | 1073351.3.1713.peg | -
ketol-acid reductoisomerase (2,3-dihydroxy-3-methylbutanoate) | (R)-2,3-Dihydroxy-3-methylbutanoate + NADP+ <-> 2-Oxo-3-hydroxyisovalerate + H+ + NADPH | cytosol | 1.1.1.86 | 1073351.3.1713.peg | -
Leucine oxidation by gut bacteria | 2 H2O + 3 L-leucine -> CO2 + 2 Isocaproate + Isovalerate, 3-Methylbutanoate + 3 Ammonium | cytosol | - | - | -
Methylmalonyl Coenzyme A Decarboxylase | H+ + (S)-methylmalonyl-CoA(5-) -> CO2 + Propanoyl-CoA | cytosol | 4.1.1.9 | HMPREF1181_RS13230 or HMPREF1181_RS13215 | -
Valine oxidation by gut bacteria | 4 H2O + 5 L-valine -> CO2 + H+ + 6 Isobutyrate, 2-Methylpropanoate + 5 Ammonium | cytosol | - | - | -